Pentose Phosphate Pathway in Klebsiella pneumoniae subsp. pneumoniae MGH 78578
Subsystem of iYL1228 (SophiaSantos/DesignOptimizationMicrobialCommunities), a genome-scale metabolic model of Klebsiella pneumoniae subsp. pneumoniae MGH 78578. It holds 10 reactions and 14 genes.

1. ribose-5-phosphate isomerase, EC 5.3.1.6
   alpha-D-Ribose 5-phosphate <-> D-Ribulose 5-phosphate  (cytoplasm)
   Genes: KPN_01125 or KPN_03349

2. ribulose 5-phosphate 3-epimerase, EC 5.1.3.1
   D-Ribulose 5-phosphate <-> D-Xylulose 5-phosphate  (cytoplasm)
   Genes: KPN_03757

3. transketolase, EC 2.2.1.1
   D-Erythrose 4-phosphate + D-Xylulose 5-phosphate <-> D-Fructose 6-phosphate + Glyceraldehyde 3-phosphate  (cytoplasm)
   Genes: KPN_01127 or KPN_02799 or KPN_03357

4. transaldolase, EC 2.2.1.2
   Sedoheptulose 7-phosphate + Glyceraldehyde 3-phosphate <-> D-Fructose 6-phosphate + D-Erythrose 4-phosphate  (cytoplasm)
   Genes: KPN_00008 or KPN_01126 or KPN_02798

5. transketolase, EC 2.2.1.1
   alpha-D-Ribose 5-phosphate + D-Xylulose 5-phosphate <-> Sedoheptulose 7-phosphate + Glyceraldehyde 3-phosphate  (cytoplasm)
   Genes: KPN_01127 or KPN_02799 or KPN_03357

6. glucose 6-phosphate dehydrogenase, EC 1.1.1.363, 1.1.1.49
   Nicotinamide adenine dinucleotide phosphate + D-Glucose 6-phosphate <-> H+ + Nicotinamide adenine dinucleotide phosphate - reduced + 6-phospho-D-glucono-1,5-lactone  (cytoplasm)
   Genes: KPN_02367

7. 6-phosphogluconolactonase, EC 3.1.1.31
   H2O + 6-phospho-D-glucono-1,5-lactone -> H+ + 6-Phospho-D-gluconate  (cytoplasm)
   Genes: KPN_00781

8. 6-phosphogluconate dehydratase, EC 4.2.1.12
   6-Phospho-D-gluconate -> 2-Dehydro-3-deoxy-D-gluconate 6-phosphate + H2O  (cytoplasm)
   Genes: KPN_02366

9. 2-dehydro-3-deoxy-phosphogluconate aldolase, EC 4.1.2.14, 4.1.2.55
   2-Dehydro-3-deoxy-D-gluconate 6-phosphate -> Pyruvate + Glyceraldehyde 3-phosphate  (cytoplasm)
   Genes: KPN_02365

10. phosphogluconate dehydrogenase, EC 1.1.1.351, 1.1.1.44
   Nicotinamide adenine dinucleotide phosphate + 6-Phospho-D-gluconate -> Nicotinamide adenine dinucleotide phosphate - reduced + CO2 + D-Ribulose 5-phosphate  (cytoplasm)
   Genes: KPN_02499